One subsystem of 1009464.3 (emmamglass/PATHGENN), a genome-scale metabolic model of Gardnerella vaginalis HMP9231: 13 reactions and 13 genes.
The model file names no subsystems; reactions are grouped by the subsystem or pathway that their identifiers have in BiGG, VMH, KEGG or MetaCyc, so a group may be only a fragment of its pathway.
Gene identifiers with a prefix, such as kal:KALB_1452, appear to be sequence matches in KEGG and can belong to other species.

reaction | equation | compartment | EC | gene rule | PMID
Anaerobic Cobalt Chelatase | Co2+ + Sirohydrochlorin <-> Cobalt-precorrin 2 + 2 H+ | cytosol | 4.99.1.3 | kal:KALB_1452 | -
Coproporphyrinogen-Iii:S-Adenosyl-L-Methionine Oxidoreductase(Decarboxylating) | CoproporphyrinogenIII + 2 S-Adenosyl-L-methionine <-> ProtoporphyrinogenIX + 2 5'-Deoxyadenosine + 2 CO2 + 2 L-Methionine | cytosol | 1.3.98.3, 1.3.99.22 | dfo:Dform_00671 | -
(S)-4-Amino-5-oxopentanoate 4,5-aminomutase | L-Glutamate1-semialdehyde <-> 5-Aminolevulinate | cytosol | 5.4.3.8 | ckp:ckrop_1905 | -
S-Adenosyl-L-Methionine:Cobalt-Precorrin-5B (C1)-Methyltransferase | Cobalt-precorrin 5B + S-Adenosyl-L-methionine <-> Cobalt-precorrin 6 + S-Adenosyl-homocysteine + H+ | cytosol | 2.1.1.195 | fpra:CG447_11805 or pth:PTH_0951 | -
Magnesium-protoporphyrin IX chelatase | Mg + Protoporphyrin + H2O + ATP <-> Mg-protoporphyrin IX + ADP + Phosphate + 3 H+ | cytosol | 6.6.1.1 | mka:MK0192 or ssan:NX02_18490 | -
3-vinylbacteriochlorophyllide-a:ferredoxin oxidoreductase | Chlorophyllide + 2 H+ + Reducedferredoxin <-> 2-deacetyl-2-vinyl bacteriochlorophyllide a + Oxidizedferredoxin | cytosol | - | paa:Paes_1535 | -
3-hydroxyethylbacteriochlorophyllide-a:ferredoxin oxidoreductase | 2-devinyl-2-hydroxyethylchlorophyllide a + 2 H+ + Reducedferredoxin <-> 3-Hydroxyethylbacteriochlorophyllide a + Oxidizedferredoxin | cytosol | - | paa:Paes_1535 | -
rxn11665 | Mg-Protoporphyrin IX 13-monomethyl ester + H2O + A <-> 13(1)-Hydroxy-Mg-protoporphyrin IX 13-monomethyl ester + AH2 | cytosol | - | cyj:Cyan7822_3999 | -
rxn11666 | 13(1)-Hydroxy-Mg-protoporphyrin IX 13-monomethyl ester + A <-> 13(1)-Oxo-Mg-protoporphyrin IX 13-monomethyl ester + AH2 | cytosol | - | cyj:Cyan7822_3999 | -
rxn11667 | 13(1)-Oxo-Mg-protoporphyrin IX 13-monomethyl ester + A <-> Divinylprotochlorophyllide + AH2 | cytosol | - | cyj:Cyan7822_3999 | -
CobT | Dimethylbenzimidazole + Nicotinate ribonucleotide <-> alpha-Ribazole 5'-phosphate + H+ + Niacin | cytosol | 2.4.2.21 | bpsa:BBU_1201 | -
adenosylcobyric acid synthase (glutamine-hydrolysing) | Adenosyl cobyrinate diamide + 4 H2O + 4 ATP + 4 L-Glutamine <-> Adenosylcobyric acid + 4 ADP + 4 Phosphate + 4 L-Glutamate + 4 H+ | cytosol | 6.3.5.10 | dor:Desor_2793 | -
Glutamate--Trna Ligase | tRNA-Glu + ATP + L-Glutamate <-> L-Glutamyl-tRNA-Glu + PPi + AMP + H+ | cytosol | 6.1.1.17, 6.1.1.24 | bast:BAST_1520 or gvh:HMPREF9231_0209 | -

Genes: kal:KALB_1452, bast:BAST_1520, gvh:HMPREF9231_0209, dfo:Dform_00671, ckp:ckrop_1905, fpra:CG447_11805, pth:PTH_0951, mka:MK0192, ssan:NX02_18490, paa:Paes_1535, cyj:Cyan7822_3999, bpsa:BBU_1201, dor:Desor_2793

Subsystem: Porphyrin and chlorophyll metabolism